PHAs Metabolism in an organism or community that the file does not name
Subsystem of M1_S149.asm1 (Gibbons-Lab/2023_cdiff_venturelli), a genome-scale metabolic model of an organism or community that the file does not name. It holds 4 reactions.
The model file names no subsystems; reactions are grouped by the subsystem or pathway that their identifiers have in BiGG, VMH, KEGG or MetaCyc, so a group may be only a fragment of its pathway.

1. R 3 Hydroxyacid Acyl CoA Synthetase  C101
   3 Hydroxy 4Z decenic acid + ATP + CoA -> 3 Hydroxy 4Z decenoyl CoA + AMP + Diphosphate  (cytosol)

2. 3 hydroxyacyl Coa dehydratase   R  3 hydroxy  4Z  decenyl CoA
   3 Hydroxy 4Z decenoyl CoA <-> 2 trans 4 cis decadienoyl CoA + H2O  (cytosol)

3. 3 hydroxyacyl Coa dehydratase   3R  3 hydroxydecanoyl CoA
   (R)-Hydroxydecanoyl-CoA <-> Trans-Dec-2-enoyl-CoA + H2O  (cytosol)

4. R hydroxy acyl CoA thioesterase  C100
   (R)-Hydroxydecanoyl-CoA + H2O -> 3 hydroxydecanoic acid + CoA + H+  (cytosol)